SRR9220193.asm1 (Gibbons-Lab/2021_microbiome_course_data): Carbohydrates and related molecules
Organism: an organism or community that the file does not name
18 reactions and 13 genes.
The model file names no subsystems; reactions are grouped by the subsystem or pathway that their identifiers have in BiGG, VMH, KEGG or MetaCyc, so a group may be only a fragment of its pathway.

1. Aldehyde dehydrogenase  propanal  NAD (ALDD3)
   H2O + NAD+ + Propanal → 2 H+ + NADH + Propionate (n-C3:0)  (cytosol)
   Genes: k141_166_20
   MetaNetX MNXR95751

2. Aldehyde dehydrogenase  aminoacetaldehyde  NAD (ALDD31_1)
   Aminoacetaldehyde C2H5NO + H2O + NAD+ → Glycine + 2 H+ + NADH  (cytosol)
   Genes: k141_166_20
   MetaNetX MNXR95752

3. Aldehyde dehydrogenase  methylmalonate semialdehyde  NAD (ALDD4x)
   H2O + S Methylmalonate semialdehyde + NAD+ → 2 H+ + Methylmalonate + NADH  (cytosol)
   Genes: k141_166_20
   MetaNetX MNXR95756

4. Aldehyde dehydrogenase  hexanal  NAD (ALDD6), EC 1.2.1.3, 1.2.1.36, 1.2.1.48, 1.2.1.5
   H2O + Hexanal + NAD+ → 2 H+ + Hexanoate (n-C6:0) + NADH  (cytosol)
   Genes: k141_166_20
   MetaNetX MNXR95758

5. Arabinose reductase (ARABRr), EC 1.1.1.2, 1.1.1.21
   L-Arabinose + H+ + NADPH ⇌ L Arabinitol + NADP+  (cytosol)
   Genes: k141_67_25
   MetaNetX MNXR95911

6. Beta glucosidase  cellobiose (BG_CELLB), EC 3.2.1.21, 3.2.1.74
   Cellobiose + H2O → 2 D-Glucose  (extracellular space)
   Genes: k141_186_26 or k141_34_57
   KEGG R00306, R06104; MetaNetX MNXR96241

7. Beta glucosidase  methyl alpha D glucoside (BG_MADG), EC 3.2.1.21
   H2O + Alpha Methyl D glucoside → D-Glucose + Methanol  (extracellular space)
   Genes: k141_34_57
   MetaNetX MNXR142673

8. Beta glucosidase (BG_MBDG), EC 3.2.1.21
   H2O + Beta Methylglucoside → D-Glucose + Methanol  (extracellular space)
   Genes: k141_34_57
   MetaNetX MNXR96248

9. FORAMD, EC 3.5.1.49
   Formamide + H2O → Formate + Ammonium  (cytosol)
   Genes: k141_142_22
   Rhea 21948, 21949; KEGG R00524; MetaNetX MNXR99615

10. Galactarate dehydratase (GALCTD_1), EC 4.2.1.42
   D Galactarate → 5 Dehydro 4 deoxy D glucarate + H2O  (cytosol)
   Genes: k141_187_18
   Rhea 16005, 16006; KEGG R05608; MetaNetX MNXR99955

11. 5 dehydro 4 deoxyglucarate aldolase (GLCRAL_1), EC 4.1.2.20
   5 Dehydro 4 deoxy D glucarate → 2 Hydroxy 3 oxopropanoate + Pyruvate  (cytosol)
   Rhea 27726, 27727; KEGG R02754; MetaNetX MNXR100219

12. 2 hydroxy 3 oxopropionate reductase  NAD (HOXPRx), EC 1.1.1.60
   (R)-Glycerate + NAD+ ⇌ 2 Hydroxy 3 oxopropanoate + H+ + NADH  (cytosol)
   Genes: k141_131_50
   Rhea 18845, 18846; KEGG R01745; MetaNetX MNXR100682

13. Glyoxalate carboligase (GLXCBL), EC 4.1.1.47
   2 Glyoxylate + H+ → 2 Hydroxy 3 oxopropanoate + CO2  (cytosol)
   Genes: k141_25_5
   Rhea 10136, 10137; KEGG R00013; MetaNetX MNXR100303

14. Gluconokinase (GNKr), EC 2.7.1.12
   ATP + D Gluconate ⇌ 6-Phospho-D-gluconate + ADP + H+  (cytosol)
   Genes: k141_90_18
   Rhea 19433, 19434; KEGG R01737; MetaNetX MNXR100390

15. Inositol catabolic reactions  lumped (INSCR)
   2-Inosose + ATP → ADP + Dihydroxyacetone phosphate + 2 H+ + Malonate semialdehyde  (cytosol)
   Genes: k141_25_5 and k141_57_10
   MetaNetX MNXR100843

16. Maltodextrin glucosidase  dextrin (MLTG6)
   Dextrin + 2 H2O → 2 D-Glucose  (cytosol)
   Genes: k141_162_10
   MetaNetX MNXR101624

17. B phosphoglucomutase (PGMT_B), EC 5.4.2.6
   Beta D glucose 6 phosphate ⇌ Beta D Glucose 1 phosphate  (cytosol)
   Genes: k141_23_55
   Rhea 20113, 20114; KEGG R02728; MetaNetX MNXR102549

18. Salicin 6 phosphate glucohydrolase (S6PG), EC 3.2.1.86
   H2O + Salicin 6-phosphate → 2 Hydroxymethyl phenol + D-Glucose 6-phosphate  (cytosol)
   Genes: k141_34_56 or k141_34_57 or (k141_34_56 and k141_34_57)
   MetaNetX MNXR95104

Genes: k141_166_20, k141_67_25, k141_186_26, k141_34_57, k141_142_22, k141_187_18, k141_25_5, k141_90_18, k141_131_50, k141_57_10, k141_162_10, k141_23_55, k141_34_56